Fructose and mannose metabolism - Sporosarcina sp. ANT_H38
KEGG pathway spoh00051
Organism: Sporosarcina sp. ANT_H38 (Prokaryotes > Bacteria > Bacilli > Sporosarcina)
Derived from the reference map by orthology, which does not show that the pathway is active here.
Only part of this genome's gene assignments is listed here.
Class: Metabolism > Carbohydrate metabolism

[Reactions]
  D-Fructose 6-phosphate => D-Fructose 1,6-bisphosphate. ATP + D-Fructose 6-phosphate <=> ADP + D-Fructose 1,6-bisphosphate (R00756, EC 2.7.1.11). Catalysed by 6-phosphofructokinase 1: pfkA (GGGNBK_15695).
  D-Fructose 1,6-bisphosphate => D-Fructose 6-phosphate. D-Fructose 1,6-bisphosphate + H2O <=> D-Fructose 6-phosphate + Orthophosphate (R00762, EC 3.1.3.11). Catalysed by fructose-1,6-bisphosphatase II: glpX (GGGNBK_03720), glpX (GGGNBK_08575).
  D-Glyceraldehyde 3-phosphate <=> Glycerone phosphate (R01015, EC 5.3.1.1). Catalysed by triosephosphate isomerase (TIM): tpiA (GGGNBK_19810).
  D-Fructose 1-phosphate => D-Fructose 1,6-bisphosphate. ATP + D-Fructose 1-phosphate <=> ADP + D-Fructose 1,6-bisphosphate (R13203, EC 2.7.1.56). Catalysed by 1-phosphofructokinase: pfkB (GGGNBK_16825).
  D-Fructose => D-Fructose 1-phosphate. Protein N(pi)-phospho-L-histidine + D-Fructose <=> Protein histidine + D-Fructose 1-phosphate (R03232, EC 2.7.1.202). Catalysed by fructose PTS system EIIBC or EIIC component: ptsN (GGGNBK_16820).
  D-Allose 6-phosphate <=> D-Allulose 6-phosphate (R09030, EC 5.3.1.6). Catalysed by ribose 5-phosphate isomerase B: rpiB (GGGNBK_03775).
